butanol and isobutanol biosynthesis (engineered) in an organism or community that the file does not name
Subsystem of Rectum.out.p_ctg.gfa.seq.fa.len.linear.fa.bin.313 (ParkinsonLab/ChickenGIT_modeling), a genome-scale metabolic model of an organism or community that the file does not name. It holds 4 reactions and 3 genes.

- NAD + D-erythro-3-Methylmalate => CO2 + NADH + 2-Oxobutyrate in the cytosol. (2R,3S)-3-methylmalate:NAD+ oxidoreductase (EC 1.1.1.85), encoded by Rectum_out_p_ctg_gfa_seq_fa_len_linear_f_590067_591050.
- NAD + Glycerol <=> H+ + NADH + D-Glyceraldehyde in the cytosol. Glycerol:NAD+ oxidoreductase (EC 1.1.1.21, 1.1.1.139), encoded by Rectum_out_p_ctg_gfa_seq_fa_len_linear_f_1637732_1636659 or Rectum_out_p_ctg_gfa_seq_fa_len_linear_f_748778_749932.
- NAD + 3-Isopropylmalate <=> H+ + NADH + 2-isopropyl-3-oxosuccinate in the cytosol. 3-Isopropylmalate:NAD+ oxidoreductase (EC 1.1.1.85), encoded by Rectum_out_p_ctg_gfa_seq_fa_len_linear_f_590067_591050.
- NAD + 3-Isopropylmalate => CO2 + NADH + 4MOP in the cytosol. 3-isopropylmalate dehydrogenase (EC 1.1.1.85), encoded by Rectum_out_p_ctg_gfa_seq_fa_len_linear_f_590067_591050.